Pyrimidine metabolism in Streptococcus parasanguinis
Subsystem of Streptococcus_parasanguinis (ChildrenGutMicrobialGEMs), a genome-scale metabolic model of Streptococcus parasanguinis. It holds 53 reactions.

reaction | equation | compartment | EC | gene rule | PMID
ATP:CMP phosphotransferase | ATP + dCMP <-> ADP + dCDP | cytosol | 2.7.4.14 | - | -
dCTP:uridine 5'-phosphotransferase | Uridine + dCTP <-> UMP + dCDP | cytosol | 2.7.1.48 | - | -
dGTP:uridine 5'-phosphotransferase | Uridine + dGTP <-> UMP + dGDP | cytosol | 2.7.1.48 | - | -
dTTP:uridine 5'-phosphotransferase | Uridine + TTP <-> UMP + dTDP | cytosol | 2.7.1.48 | - | -
Uridine 5'-monophosphate phosphohydrolase | UMP + H2O -> H+ + Uridine + Phosphate | cytosol | 3.1.3.5 | - | -
ITP:uridine 5'-phosphotransferase | Uridine + ITP <-> UMP + IDP | cytosol | 2.7.1.48 | - | -
ITP:cytidine 5'-phosphotransferase | Cytidine + ITP <-> CMP + IDP | cytosol | 2.7.1.48 | - | -
UTP:uridine 5'-phosphotransferase | Uridine + UTP <-> UMP + UDP | cytosol | 2.7.1.48 | - | -
dUTP:uridine 5'-phosphotransferase | Uridine + dUTP <-> UMP + dUDP | cytosol | 2.7.1.48 | - | -
dATP:uridine 5'-phosphotransferase | Uridine + dATP <-> UMP + dADP | cytosol | 2.7.1.48 | - | -
ATP:nucleoside-phosphate phosphotransferase | ATP + UMP <-> ADP + UDP | cytosol | 2.7.4.- | - | -
ATP:uridine 5'-phosphotransferase | ATP + Uridine <-> ADP + UMP | cytosol | 2.7.1.48 | - | -
GTP:uridine 5'-phosphotransferase | Uridine + GTP <-> UMP + GDP | cytosol | 2.7.1.48 | - | -
dATP:cytidine 5'-phosphotransferase | Cytidine + dATP <-> CMP + dADP | cytosol | 2.7.1.48 | - | -
dUTP:cytidine 5'-phosphotransferase | Cytidine + dUTP <-> CMP + dUDP | cytosol | 2.7.1.48 | - | -
ATP:dTMP phosphotransferase | ATP + dUMP <-> ADP + dUDP | cytosol | 2.7.4.4 | - | -
Uridine:orthophosphate ribosyltransferase | H+ + Uridine + Phosphate <-> Ribose 1-phosphate + Uracil | cytosol | 2.4.2.2 | - | -
UMP:pyrophosphate phosphoribosyltransferase | PRPP + Uracil -> UMP + PPi | cytosol | 2.4.2.9 | - | -
Uracil hydro-lyase (adding D-ribose 5-phosphate) | ribose-5-phosphate + Uracil -> H2O + Pseudouridine 5'-phosphate | cytosol | 4.2.1.70 | - | -
deoxyuridine:orthophosphate 2-deoxy-D-ribosyltransferase | H+ + Phosphate + Deoxyuridine <-> deoxyribose-1-phosphate + Uracil | cytosol | 2.4.2.1 | - | -
Cytidine:orthophosphate alpha-D-ribosyltransferase | H+ + Phosphate + Cytidine <-> Ribose 1-phosphate + Cytosine | cytosol | 2.4.2.2 | - | -
dTTP:cytidine 5'-phosphotransferase | TTP + Cytidine <-> CMP + dTDP | cytosol | 2.7.1.48 | - | -
ATP:dTMP phosphotransferase | ATP + dTMP <-> ADP + dTDP | cytosol | 2.7.4.12 | - | -
dGTP:cytidine 5'-phosphotransferase | Cytidine + dGTP <-> CMP + dGDP | cytosol | 2.7.1.48 | - | -
dCTP:cytidine 5'-phosphotransferase | dCTP + Cytidine <-> dCDP + CMP | cytosol | 2.7.1.48 | - | -
UTP:ammonia ligase(ADP-forming) | ATP + NH3 + UTP <-> 2 H+ + ADP + Phosphate + CTP | cytosol | 6.3.4.2 | - | -
Ribonucleotide reductase: CTP | CTP + trdrd -> dCTP + H2O + trdox | cytosol | 1.17.4.2 | - | -
TRDR | H+ + NADPH + trdox <-> NADP + trdrd | cytosol | 1.6.4.5 | - | -
Ribonucleotide reductase: UTP | trdrd + UTP -> H2O + dUTP + trdox | cytosol | 1.17.4.2 | - | -
dUTP nucleotidohydrolase | H2O + dUTP -> PPi + dUMP | cytosol | 3.6.1.19 | - | -
ATP:deoxyuridine 5'-phosphotransferase | ATP + Deoxyuridine <-> ADP + dUMP | cytosol | 2.7.1.21 | - | -
5,10-Methylenetetrahydrofolate:dUMP C-methyltransferase | dUMP + 5-10-Methylenetetrahydrofolate -> dTMP + Dihydrofolate | cytosol | 2.1.1.45 | - | -
ATP:thymidine 5'-phosphotransferase | ATP + Thymidine <-> ADP + dTMP | cytosol | 2.7.1.21 | - | -
Thymidylate 5'-phosphohydrolase | H2O + dTMP -> H+ + Phosphate + Thymidine | cytosol | 3.1.3.35 | - | -
5'-nucleotidase (dUMP) | H2O + dUMP -> H+ + Phosphate + Deoxyuridine | cytosol | 3.1.3.5 | - | -
2'-Deoxycytidine diphosphate:oxidized-thioredoxin 2'-oxidoreductase | trdrd + CDP -> dCDP + H2O + trdox | cytosol | 1.17.4.1 | - | -
2'-Deoxyuridine 5'-diphosphate:oxidized-thioredoxin | UDP + trdrd -> H2O + dUDP + trdox | cytosol | 1.17.4.1 | - | -
(S)-Dihydroorotate:oxygen oxidoreductase | O2 + S-Dihydroorotate -> H2O2 + Orotate | cytosol | 1.3.3.1 | - | -
Orotidine-5'-phosphate:pyrophosphate phosphoribosyltransferase | PRPP + Orotate -> PPi + Orotidylic acid | cytosol | 2.4.2.10 | - | -
Orotidine-5'-phosphate carboxy-lyase | H+ + Orotidylic acid -> UMP + CO2 | cytosol | 4.1.1.23 | - | -
Cytidine-5'-monophosphate phosphohydrolase | H2O + CMP -> H+ + Phosphate + Cytidine | cytosol | 3.1.3.5 | - | -
GTP:cytidine 5'-phosphotransferase | Cytidine + GTP <-> CMP + GDP | cytosol | 2.7.1.- | - | -
Cytidine aminohydrolase | H+ + H2O + Cytidine -> Uridine + NH3 | cytosol | 3.5.4.5 | - | -
UTP:cytidine 5'-phosphotransferase | Cytidine + UTP <-> CMP + UDP | cytosol | 2.7.1.48 | - | -
ATP:cytidine 5'-phosphotransferase | ATP + Cytidine <-> ADP + CMP | cytosol | 2.7.1.- | - | -
ATP:CMP phosphotransferase | ATP + CMP <-> ADP + CDP | cytosol | 2.7.4.14 | - | -
2'-Deoxycytidine 5'-monophosphate phosphohydrolase | H2O + dCMP -> H+ + Phosphate + Deoxycytidine | cytosol | 3.1.3.- | - | -
Deoxycytidine aminohydrolase | H+ + H2O + Deoxycytidine -> NH3 + Deoxyuridine | cytosol | 3.5.4.14 | - | -
(S)-Dihydroorotate amidohydrolase | H2O + S-Dihydroorotate <-> H+ + N-Carbamoyl-L-aspartate | cytosol | 3.5.2.3 | - | -
Carbon-dioxide:L-glutamine amido-ligase (ADP-forming, | 2 ATP + H2O + H2CO3 + L-Glutamine <-> H+ + 2 ADP + Phosphate + L-Glutamate + Carbamoylphosphate | cytosol | 6.3.5.5 | - | -
Carbamoyl-phosphate:L-aspartate carbamoyltransferase | L-Aspartate + Carbamoylphosphate -> 2 H+ + Phosphate + N-Carbamoyl-L-aspartate | cytosol | 2.1.3.2 | - | -
dCMP aminohydrolase | H+ + H2O + dCMP -> NH3 + dUMP | cytosol | 3.5.4.12 | - | -
UTP:ammonia ligase(ADP-forming) | ATP + H2O + L-Glutamine + UTP -> 2 H+ + ADP + Phosphate + CTP + L-Glutamate | cytosol | 6.3.4.2 | - | -